Bile acid biosynthesis in Homo sapiens (part 1 of 2)
Subsystem of Generic genome-scale metabolic model of Homo sapiens (QuantitativeBiology/ai-hackathon-humangem), a genome-scale metabolic model of Homo sapiens. It holds 233 reactions and 87 genes.

1. Cytochrome P450, Family 46, Subfamily A, Polypeptide 1, EC 1.14.14.25
   cholesterol + H+ + NADPH + O2 → 24-hydroxycholesterol + H2O + NADP+  (endoplasmic reticulum)
   Genes: CYP46A1

2. Oxysterol 7-Alpha-Hydroxylase, EC 1.14.15.15
   24-hydroxycholesterol + H+ + NADPH + O2 → cholest-5-ene-3beta,7alpha,24(S)-triol + H2O + NADP+  (endoplasmic reticulum)
   Genes: CYP39A1

3. Oxysterol 7Alpha-Hydroxylase, EC 1.14.14.29
   26-hydroxycholesterol + H+ + NADPH + O2 → cholest-5-ene-3beta,7alpha,27-triol + H2O + NADP+  (endoplasmic reticulum)
   Genes: CYP7B1

4. cytochrome P450 (cholesterol), EC 1.14.14.23
   cholesterol + H+ + NADPH + O2 → 7alpha-hydroxycholesterol + H2O + NADP+  (endoplasmic reticulum)
   Genes: CYP7A1
   Evidence: PMID 1591235, 2106520, 7288293

5. 7alpha-Hydroxycholesterol:NAD+ 3-oxidoreductase, EC 1.1.1.181
   7alpha-hydroxycholesterol + NAD+ → 7alpha-hydroxycholest-4-en-3-one + H+ + NADH  (endoplasmic reticulum)
   Genes: HSD3B7

6. cytochrome P450, EC 1.14.14.139
   7alpha-hydroxycholest-4-en-3-one + H+ + NADPH + O2 → 7alpha,12alpha-dihydroxycholest-4-en-3-one + H2O + NADP+  (endoplasmic reticulum)
   Genes: CYP8B1
   Evidence: PMID 1591235, 6806291

7. cytochrome P450 (7alpha-hydroxycholest-4-en-3-one), EC 1.14.14.139
   7alpha-hydroxycholest-4-en-3-one + H+ + NADH + O2 → 7alpha,12alpha-dihydroxycholest-4-en-3-one + H2O + NAD+  (endoplasmic reticulum)
   Genes: CYP8B1

8. Cholest-5-ene-3beta,7alpha-diol:NAD+ 3-oxidoreductase, EC 1.1.1.181
   7alpha-hydroxycholesterol + NADP+ → 7alpha-hydroxycholest-4-en-3-one + H+ + NADPH  (endoplasmic reticulum)
   Genes: HSD3B7
   Evidence: PMID 12679481

9. 7alpha-Hydroxy-5beta-cholestan-3-one:NADP+ delta4-oxidoreductase, EC 1.3.1.3, 1.3.99.6
   7alpha,12alpha-dihydroxycholest-4-en-3-one + H+ + NADPH → 7alpha,12alpha-dihydroxy-5beta-cholestan-3-one + NADP+  (cytosol)
   Genes: AKR1D1
   Evidence: PMID 7508385

10. aldo-keto reductase, EC 1.1.1.50
   7alpha,12alpha-dihydroxy-5beta-cholestan-3-one + H+ + NADH → 5beta-cholestan-3alpha,7alpha,12alpha-triol + NAD+  (cytosol)
   Genes: AKR1C4
   Evidence: PMID 1591235, 3459552

11. Quinine 3-Monooxygenase, EC 1.14.14.55
   5beta-cholestan-3alpha,7alpha,12alpha-triol + H+ + NADPH + O2 → 5beta-cholestane-3alpha,7alpha,12alpha,25-tetrol + H2O + NADP+  (cytosol)
   Evidence: PMID 10706592, 11454857, 9931427

12. Quinine 3-Monooxygenase, EC 1.14.14.55
   5beta-cholestane-3alpha,7alpha,12alpha,25-tetrol + H+ + NADPH + O2 → 5beta-cholestane-3alpha,7alpha,12alpha,23,25-pentol + H2O + NADP+  (cytosol)
   Evidence: PMID 10706592, 11454857, 9931427

13. Quinine 3-Monooxygenase, EC 1.14.14.55
   5beta-cholestane-3alpha,7alpha,12alpha,25-tetrol + H+ + NADPH + O2 → 5beta-cholestane-3alpha,7alpha,12alpha,24r,25-pentol + H2O + NADP+  (cytosol)
   Evidence: PMID 10706592, 11454857, 9931427

14. Quinine 3-Monooxygenase, EC 1.14.14.55
   5beta-cholestane-3alpha,7alpha,12alpha,25-tetrol + H+ + NADPH + O2 → 5beta-cholestane-3alpha,7alpha,12alpha,25,27-pentol + H2O + NADP+  (cytosol)
   Evidence: PMID 10706592, 11454857, 9931427

15. aldo-keto reductase, EC 1.1.1.50, 1.1.1.213
   7alpha,12alpha-dihydroxy-5beta-cholestan-3-one + H+ + NADPH → 5beta-cholestan-3alpha,7alpha,12alpha-triol + NADP+  (cytosol)
   Genes: AKR1C2 or AKR1C1 or AKR1C3 or AKR1C4
   Evidence: PMID 1591235, 3459552

16. cytochrome P450 (5beta-cholestan-3alpha,7alpha,12alpha-triol), EC 1.14.15.15
   5beta-cholestan-3alpha,7alpha,12alpha-triol + H+ + NADPH + O2 → 5beta-cholestane-3alpha,7alpha,12alpha,26-tetrol + H2O + NADP+  (mitochondria)
   Genes: CYP27A1
   Evidence: PMID 1708392, 2019602, 9660774

17. cytochrome P450 (5beta-cholestane-3alpha,7alpha,12alpha,26-tetrol), EC 1.14.15.15
   5beta-cholestane-3alpha,7alpha,12alpha,26-tetrol + H+ + NADPH + O2 → (25R)-3alpha,7alpha,12alpha-trihydroxy-5beta-cholestan-26-al + 2 H2O + NADP+  (mitochondria)
   Genes: CYP27A1
   Evidence: PMID 1708392, 9660774

18. cytochrome P450 (3alpha,7alpha,12alpha-trihydroxy-5beta-cholestan-26-al), EC 1.14.15.15
   (25R)-3alpha,7alpha,12alpha-trihydroxy-5beta-cholestan-26-al + NADPH + O2 → 3alpha,7alpha,12alpha-trihydroxy-5beta-cholestanate + H2O + NADP+  (mitochondria)
   Genes: CYP27A1
   Evidence: PMID 1708392, 9660774

19. Aldehyde Dehydrogenase (NAD+), EC 1.2.1.3
   3alpha,7alpha,12alpha-trihydroxy-5beta-cholestanate + 2 H+ + NADH → (25R)-3alpha,7alpha,12alpha-trihydroxy-5beta-cholestan-26-al + H2O + NAD+  (mitochondria)
   Genes: ALDH2 or ALDH1B1 or ALDH7A1
   Evidence: PMID 1591235

20. cytochrome P450 (3alpha,7alpha,12alpha-trihydroxy-5beta-cholestan-27-al), EC 1.14.15.15
   (25R)-3alpha,7alpha,12alpha-trihydroxy-5beta-cholestan-26-al + H2O ⇌ 5beta-cholestane-3alpha,7alpha,12alpha,27,27-pentaol  (mitochondria)
   Genes: CYP27A1
   Evidence: PMID 9210654, 9660774

21. cytochrome P450 (5beta-cholestane-3alpha,7alpha,12alpha,27-tetraol), EC 1.14.13.-
   5beta-cholestane-3alpha,7alpha,12alpha,26-tetrol + H+ + NADPH + O2 → 5beta-cholestane-3alpha,7alpha,12alpha,27,27-pentaol + H2O + NADP+  (mitochondria)
   Genes: CYP2E1 or CYP27A1
   Evidence: PMID 9210654, 9660774

22. 3alpha,7alpha,12alpha-trihydroxy-5beta-cholestanoate:CoA ligase (AMP-forming), EC 6.2.1.7
   3alpha,7alpha,12alpha-trihydroxy-5beta-cholestanate + ATP + CoA → 25(R)THCA-CoA + AMP + PPi  (endoplasmic reticulum)
   Genes: SLC27A5 or SLC27A2
   Evidence: PMID 10198260, 3183523, 8301225

23. alpha-methylacyl-CoA racemase, EC 5.1.99.4
   25(R)THCA-CoA → 25(S)THCA-CoA  (endoplasmic reticulum)
   Genes: AMACR

24. 3alpha,7alpha,12alpha-trihydroxy-5beta-cholestanoate:CoA ligase (AMP-forming), EC 6.2.1.7
   3alpha,7alpha,12alpha-trihydroxy-5beta-cholestanate + ATP + CoA → 25(R)THCA-CoA + AMP + PPi  (peroxisome)
   Genes: SLC27A5 or SLC27A2

25. 3alpha,7alpha,12alpha-trihydroxy-5beta-cholestan-26-oyl-CoA 25-epimerase, EC 5.1.99.4
   25(R)THCA-CoA → 25(S)THCA-CoA  (peroxisome)
   Genes: AMACR
   Evidence: PMID 11864182, 11060344, 10709654, 11060344, 11060344

26. acyl-CoA oxidase (25(S)THCA-CoA), EC 1.3.3.6, 1.17.99.-
   25(S)THCA-CoA + FADH2 + O2 → 3alpha,7alpha,12alpha-trihydroxy-5beta-cholest-24-enoyl-CoA + FAD + 2 H2O  (peroxisome)
   Genes: ACOX3 or ACOX1
   Evidence: PMID 11356170, 8943006

27. 3alpha,7alpha,12alpha-trihydroxy-5beta-cholest-24-enoyl-CoA hydratase, EC 4.2.1.107
   3alpha,7alpha,12alpha-trihydroxy-5beta-cholest-24-enoyl-CoA + H2O → (24R,25R)3alpha,7alpha,12alpha,24-tetrahydroxy-5beta-cholestanoyl-CoA  (peroxisome)
   Genes: ACAA1 and EHHADH and HSD17B4
   Evidence: PMID 8902629, 10709654

28. 3-hydroxyacyl-CoA dehydrogenase, EC 1.1.1.35, 1.1.1.211
   (24R,25R)3alpha,7alpha,12alpha,24-tetrahydroxy-5beta-cholestanoyl-CoA + NAD+ → 3alpha,7alpha,12alpha-trihydroxy-5beta-24-oxocholestanoyl-CoA + H+ + NADH  (peroxisome)
   Genes: ACAA1 and EHHADH and HSD17B4
   Evidence: PMID 11330072, 10709654

29. propanoyl-CoA C-acyltransferase, EC 2.3.1.176, 2.3.1.16
   3alpha,7alpha,12alpha-trihydroxy-5beta-24-oxocholestanoyl-CoA + CoA → choloyl-CoA + propanoyl-CoA  (peroxisome)
   Genes: ACAA1 or SCP2 or MYO5B
   Evidence: PMID 1121274, 11356164, 6378901

30. bile acid-CoA: amino acid N-acyltransferase, EC 2.3.1.65
   choloyl-CoA + glycine → CoA + glycocholate  (peroxisome)
   Genes: BAAT

31. choloyl-CoA hydrolase, EC 3.1.2.27
   choloyl-CoA + H2O → cholate + CoA + H+  (peroxisome)
   Genes: ACOT8
   Evidence: PMID 11454857, 10944470, 10817395, 11673457

32. Choloyl-CoA:glycine N-choloyltransferase, EC 2.3.1.65
   choloyl-CoA + taurine → CoA + taurocholate  (peroxisome)
   Genes: BAAT
   Evidence: PMID 10884298, 12239217, 12543708, 15026425, 3741411, 6884990

33. choloyl-CoA phosphorylation
   ATP [cytosol] + choloyl-CoA [cytosol] + H2O [cytosol] → ADP [cytosol] + choloyl-CoA [peroxisome] + H+ [cytosol] + Pi [cytosol]
   Genes: IDH3G or PDZD4 or ABCD1 or SRPK3 or BCAP31
   Evidence: PMID 18619829, 6469982

34. choloyl-CoA hydrolase, EC 3.1.2.27
   choloyl-CoA + H2O → cholate + CoA + H+  (cytosol)
   Genes: ACOT8
   Evidence: PMID 10884298

35. cytochrome P450 (cholate), EC 1.14.14.23
   cholate + H2O + NADP+ → 3alpha,12alpha-dihydroxy-5beta-cholanate + H+ + NADPH + O2  (cytosol)
   Genes: CYP7A1
   Evidence: PMID 12393855, 11344576

36. cholate-CoA ligase (3alpha,12alpha-dihydroxy-5beta-cholanate), EC 6.2.1.7
   3alpha,12alpha-dihydroxy-5beta-cholanate + ATP + CoA → AMP + deoxycholoyl-CoA + PPi  (cytosol)
   Genes: SLC27A5 or SLC27A2
   Evidence: PMID 6639941

37. bile acid-CoA:amino acid N-acyltransferase (taurodeoxycholate), EC 2.3.1.65
   CoA + H+ + taurodeoxycholate ⇌ deoxycholoyl-CoA + taurine  (cytosol)
   Genes: BAAT
   Evidence: PMID 11980911, 11980911, 10884298

38. deoxycholoyl-CoA to glycodeoxycholate conversion
   deoxycholoyl-CoA + glycine → CoA + glycodeoxycholate  (cytosol)

39. Glycodeoxycholate amidohydrolase, EC 3.5.1.24
   3alpha,12alpha-dihydroxy-5beta-cholanate + glycine + H+ ⇌ glycodeoxycholate + H2O  (cytosol)

40. Glycodeoxycholic acid sulfotransferase, EC 2.8.2.14
   glycodeoxycholate + PAPS → H+ + PAP + Glycodeoxycholic acid 3-sulfate  (cytosol)
   Genes: SULT2A1
   Evidence: PMID 16949895, 19131563, 25210150

41. 3'-Phosphoadenylylsulfate:taurolithocholate sulfotransferase, EC 2.8.2.14
   PAPS + taurolithocholate ⇌ H+ + PAP + sulfotaurolithocholate  (cytosol)
   Genes: SULT2A1

42. Choloyl-CoA:glycine N-choloyltransferase, EC 2.3.1.65
   choloyl-CoA + taurine → CoA + taurocholate  (cytosol)
   Genes: BAAT
   Evidence: PMID 10884298, 12239217, 12543708, 15026425, 3741411, 6884990

43. Taurocholic acid sulfotransferase, EC 2.8.2.14
   PAPS + taurocholate → H+ + PAP + Taurocholic acid 3-sulfate  (cytosol)
   Genes: SULT2A1
   Evidence: PMID 16949895, 19131563, 25210150

44. 3alpha,7alpha-dihydroxy-5beta-cholanoyl-CoA:taurine N-choloyltransferase, EC 2.3.1.65
   chenodeoxycholoyl-CoA + taurine → CoA + taurochenodeoxycholate  (cytosol)
   Genes: BAAT
   Evidence: PMID 12810727, 6884990

45. Taurochenodeoxycholic acid 6alpha-hydroxylase, EC 1.14.14.57
   NADPH + O2 + taurochenodeoxycholate → H2O + NADP+ + taurohyocholic acid  (cytosol)
   Genes: CYP3A4
   Evidence: PMID 10216279, 17263554

46. Taurochenodeoxycholic acid sulfotransferase, EC 2.8.2.14
   PAPS + taurochenodeoxycholate → H+ + PAP + Taurochenodeoxycholic acid 3-sulfate  (cytosol)
   Genes: SULT2A1
   Evidence: PMID 16949895, 19131563, 25210150

47. bile acid-CoA:amino acid N-acyltransferase (lithocholate), EC 6.2.1.-, 2.3.1.65
   ATP + lithocholate + taurine → AMP + H+ + PPi + taurolithocholate  (cytosol)
   Genes: BAAT
   Evidence: PMID 11980911, 11980911

48. hypotaurine:NAD+ oxidoreductase
   H+ + NADH + taurine → H2O + hypotaurine + NAD+  (cytosol)
   Evidence: PMID 13979247, 16680556, 7295801 Closed in the default model.

49. hypotaurine to taurine conversion
   2 hypotaurine + O2 → 2 taurine  (cytosol) Closed in the default model.

50. taurine to tauro-alpha-muricholic acid conversion
   taurine + alpha-muricholoyl-CoA → CoA + H+ + tauro-alpha-muricholic acid  (cytosol)
   Evidence: PMID 12810727, 6884990

51. taurine to tauro-beta-muricholic acid conversion
   taurine + beta-muricholoyl-CoA → CoA + H+ + tauro-beta-muricholic acid  (cytosol)
   Evidence: PMID 12810727, 6884990

52. taurine to tauro-omega-muricholic acid conversion
   taurine + omega-muricholoyl-CoA → CoA + H+ + tauro-omega-muricholic acid  (cytosol)
   Evidence: PMID 12810727, 6884990

53. taurine to taurohyocholic acid conversion
   taurine + hyocholoyl-CoA → CoA + H+ + taurohyocholic acid  (cytosol)
   Evidence: PMID 12810727, 6884990

54. taurine to taurodehydrocholic acid conversion
   taurine + dehydrocholoyl-CoA → CoA + H+ + taurodehydrocholic acid  (cytosol)
   Evidence: PMID 12810727, 6884990

55. taurine to tauro-hyodeoxycholic acid conversion
   taurine + hyodeoxycholoyl-CoA → CoA + H+ + tauro-hyodeoxycholic acid  (cytosol)

56. taurine to tauroursodeoxycholate conversion
   taurine + ursodeoxycholoyl-CoA → CoA + tauroursodeoxycholate  (cytosol)

57. Transport of Bile Acid, Tauroursodeoxycholate, Active Transport
   ATP [cytosol] + H2O [cytosol] + tauroursodeoxycholate [cytosol] → ADP [cytosol] + H+ [cytosol] + Pi [cytosol] + tauroursodeoxycholate [extracellular]
   Genes: ABCB11 or ABCC3 or ABCC11
   Evidence: PMID 19498215

58. Tauroursodeoxycholic acid sulfotransferase, EC 2.8.2.14
   PAPS + tauroursodeoxycholate → H+ + PAP + Tauroursodeoxycholic acid 3-sulfate  (cytosol)
   Genes: SULT2A1
   Evidence: PMID 16949895, 19131563, 25210150

59. Formation of Tauroursodeoxycholate
   taurine + ursodeoxycholyl-CoA → CoA + tauroursodeoxycholate  (cytosol)
   Genes: BAAT
   Evidence: PMID 11344576, 6631218

60. 3-dehydro-deoxycholic acid formation, EC 1.14.14.57
   3alpha,12alpha-dihydroxy-5beta-cholanate + H+ + NADPH + O2 → 2 H2O + NADP+ + 3-dehydro-Deoxycholate  (cytosol)
   Genes: CYP3A4
   Evidence: PMID 15708356, 17263554

61. UDP-Glucuronosyltransferase (UGT) cytosolic (deoxycholic acid), EC 2.4.1.17
   3alpha,12alpha-dihydroxy-5beta-cholanate + UDP-glucuronate → UDP + Deoxycholic acid-24glucuronide, CDA-24G  (cytosol)
   Genes: UGT2B7 or UGT2A1
   Evidence: PMID 23756265, 21995321

62. UDP-Glucuronosyltransferase (UGT) cytosolic (deoxycholic acid), EC 2.4.1.17
   3alpha,12alpha-dihydroxy-5beta-cholanate + UDP-glucuronate → UDP + Deoxycholic acid-3glucuronide, CDA-3G  (cytosol)
   Genes: UGT2B7 or UGT2A1
   Evidence: PMID 23756265, 21995321

63. Deoxycholic acid sulfotransferase, EC 2.8.2.14
   3alpha,12alpha-dihydroxy-5beta-cholanate + PAPS → H+ + PAP + Deoxycholic acid 3-sulfate  (cytosol)
   Genes: SULT2A1
   Evidence: PMID 16949895, 19131563, 25210150

64. 3-dehydrocholic acid formation, EC 1.14.14.57
   cholate + H+ + NADPH + O2 → 2 H2O + NADP+ + 3-dehydrocholic acid  (cytosol)
   Genes: CYP3A4
   Evidence: PMID 15708356, 17263554

65. UDP-Glucuronosyltransferase (UGT) cytosolic (cholic acid), EC 2.4.1.17
   cholate + UDP-glucuronate → UDP + Cholic acid-24glucuronide, CA-24G  (cytosol)
   Genes: UGT2A1
   Evidence: PMID 10529008, 8244999, 21995321, 23756265

66. Cholic acid sulfotransferase, EC 2.8.2.14
   cholate + PAPS → H+ + PAP + Cholic acid 3-sulfate  (cytosol)
   Genes: SULT2A1
   Evidence: PMID 16949895, 19131563, 25210150

67. Choloyl-CoA:glycine N-choloyltransferase, EC 2.3.1.65
   choloyl-CoA + glycine → CoA + glycocholate  (cytosol)
   Genes: BAAT
   Evidence: PMID 10884298, 12239217, 12543708, 15026425, 3741411, 6884990

68. Glycocholic acid sulfotransferase, EC 2.8.2.14
   glycocholate + PAPS → H+ + PAP + Glycocholic acid 3-sulfate  (cytosol)
   Genes: SULT2A1
   Evidence: PMID 16949895, 19131563, 25210150

69. cytochrome P450 (5beta-cholestane-3alpha,7alpha-diol), EC 1.14.15.15
   5beta-cholestane-3alpha,7alpha-diol + H+ + NADPH + O2 → 5beta-cholestane-3alpha,7alpha,26-triol + H2O + NADP+  (mitochondria)
   Genes: CYP27A1
   Evidence: PMID 1708392, 2019602, 9660774

70. 5-Beta-Cytochrome P450, Family 27, Subfamily A, Polypeptide 1, EC 1.14.15.15
   5beta-cholestane-3alpha,7alpha,26-triol + H+ + NADPH + O2 → 3alpha,7alpha-dihydroxy-5beta-cholestan-26-al + 2 H2O + NADP+  (mitochondria)
   Genes: CYP27A1

71. cytochrome P450 (3alpha,7alpha-dihydroxy-5beta-cholestan-26-al), EC 1.14.15.15
   3alpha,7alpha-dihydroxy-5beta-cholestan-26-al + NADPH + O2 → 3alpha,7alpha-dihydroxy-5beta-cholestanate + H2O + NADP+  (mitochondria)
   Genes: CYP27A1
   Evidence: PMID 1708392, 9660774

72. cytochrome P450 (3alpha,7alpha-dihydroxy-5beta-cholestan-26-al), EC 1.14.14.55
   3alpha,7alpha-dihydroxy-5beta-cholestan-26-al + H2O + NADP+ ⇌ 3alpha,7alpha-dihydroxy-5beta-cholestanate + 2 H+ + NADPH  (mitochondria)
   Genes: CYP27A1
   Evidence: PMID 9660774

73. cytochrome P450 (5beta-cholestane-3alpha,7alpha,26-triol), EC 1.5.3.13, 1.5.3.14, 1.5.3.15, 1.5.3.16, 1.5.3.17
   5beta-cholestane-3alpha,7alpha,26-triol + NAD+ ⇌ 3alpha,7alpha-dihydroxy-5beta-cholestan-26-al + H+ + NADH  (mitochondria)
   Genes: CYP27A1
   Evidence: PMID 9660774

74. cytochrome P450 (5beta-cholestane-3alpha,7alpha,26-triol), EC 1.14.15.15
   5beta-cholestane-3alpha,7alpha,26-triol + NADP+ → 3alpha,7alpha-dihydroxy-5beta-cholestan-26-al + H+ + NADPH  (mitochondria)
   Genes: CYP27A1
   Evidence: PMID 1708392, 9660774

75. cytochrome P450 (5beta-cholestane-3alpha,7alpha-diol), EC 1.14.15.15
   5beta-cholestane-3alpha,7alpha-diol + H+ + NADPH + O2 → 5beta-cholestane-3alpha,7alpha,27-triol + H2O + NADP+  (mitochondria)
   Genes: CYP27A1
   Evidence: PMID 11454857

76. cytochrome P450 (5beta-cholestane-3alpha,7alpha,27-triol), EC 1.14.15.15
   5beta-cholestane-3alpha,7alpha,27-triol + NAD+ → 3alpha,7alpha-dihydroxy-5beta-cholestan-27-al + H+ + NADH  (mitochondria)
   Genes: CYP27A1
   Evidence: PMID 9660774

77. cytochrome P450 (3alpha,7alpha-dihydroxy-5beta-cholestan-27-al), EC 1.14.15.15
   3alpha,7alpha-dihydroxy-5beta-cholestan-27-al + H2O + NADP+ → 3alpha,7alpha-dihydroxy-5beta-cholestanate + 2 H+ + NADPH  (mitochondria)
   Genes: CYP27A1
   Evidence: PMID 9660774

78. 3alpha,7alpha-dihydroxy-5beta-cholestanate:CoA ligase (AMP-forming), EC 6.2.1.28, 6.2.1.7
   3alpha,7alpha-dihydroxy-5beta-cholestanate + ATP + CoA → 25(R)DHCA-CoA + AMP + PPi  (endoplasmic reticulum)
   Genes: SLC27A5 or SLC27A2
   Evidence: PMID 10198260, 12543708, 3183523

79. alpha-methylacyl-CoA racemase (reductase), EC 5.1.99.4
   25(R)DHCA-CoA + 0.5 O2 → 3alpha,7alpha-dihydroxy-5beta-cholest-24-enoyl-CoA + H2O  (endoplasmic reticulum)
   Genes: AMACR

80. 3alpha,7alpha-dihydroxy-5beta-cholestanate:CoA ligase (AMP-forming), EC 6.2.1.28, 6.2.1.7
   3alpha,7alpha-dihydroxy-5beta-cholestanate + ATP + CoA → 25(R)DHCA-CoA + AMP + PPi  (peroxisome)
   Genes: SLC27A5 or SLC27A2
   Evidence: PMID 10198260, 12543708, 3183523

81. alpha-methylacyl-CoA racemase (reductase), EC 5.1.99.4
   25(R)DHCA-CoA + 0.5 O2 → 3alpha,7alpha-dihydroxy-5beta-cholest-24-enoyl-CoA + H2O  (peroxisome)
   Genes: AMACR

82. 3alpha,7alpha,12alpha-trihydroxy-5beta-cholest-24-enoyl-CoA hydratase, EC 4.2.1.107
   3alpha,7alpha-dihydroxy-5beta-cholest-24-enoyl-CoA + H2O → (24R,25R)3alpha,7alpha,24-trihydroxy-5beta-cholestanoyl-CoA  (peroxisome)
   Genes: EHHADH or HSD17B4
   Evidence: PMID 8902629, 19357427

83. Hydroxysteroid (17-Beta) Dehydrogenase 4
   (24R,25R)3alpha,7alpha,24-trihydroxy-5beta-cholestanoyl-CoA + 2 H+ + 2 NADPH + O2 → 3alpha,7alpha-dihydroxy-5beta-cholest-24-enoyl-CoA + 3 H2O + 2 NADP+  (peroxisome)
   Genes: HSD17B4

84. Peroxisomal Thiolase 2, EC 2.7.7.4
   7 3alpha,7alpha-dihydroxy-5beta-cholest-24-enoyl-CoA + 3 CO2 + 8 CoA + 2 H2O → 8 propanoyl-CoA + 7 chenodeoxyglycocholoyl-CoA  (peroxisome)
   Genes: SCP2
   Evidence: PMID 1703300

85. bile acid-CoA: amino acid N-acyltransferase, EC 2.3.1.65
   glycine + chenodeoxyglycocholoyl-CoA → CoA + glycochenodeoxycholate  (peroxisome)
   Genes: BAAT

86. (24R,25R)-3alpha,7alpha,24-trihydroxy-5beta-cholestanoyl-CoA:NAD+ oxidoreductase, EC 4.2.1.107
   (24R,25R)3alpha,7alpha,24-trihydroxy-5beta-cholestanoyl-CoA + NAD+ → 3alpha,7alpha-dihydroxy-24-oxo-5beta-cholestanoyl coa + H+ + NADH  (peroxisome)
   Genes: ACAA1 and EHHADH and HSD17B4
   Evidence: PMID 8902629

87. Propanoyl-CoA:acetyl-CoA C-acyltransferase, EC 2.3.1.176
   3alpha,7alpha-dihydroxy-24-oxo-5beta-cholestanoyl coa + CoA → chenodeoxycholoyl-CoA + propanoyl-CoA  (peroxisome)
   Genes: ACAA1 or SCP2 or MYO5B
   Evidence: PMID 1703300, 10706581

88. bile acid-CoA: amino acid N-acyltransferase, EC 2.3.1.65
   chenodeoxycholoyl-CoA + glycine → CoA + glycochenodeoxycholate  (peroxisome)
   Genes: BAAT

89. chenodeoxycholoyl-CoA hydrolase, EC 3.1.2.2
   chenodeoxycholoyl-CoA + H2O → chenodiol + CoA + H+  (peroxisome)
   Genes: ACOT1 or ACOT7 or BAAT
   Evidence: PMID 11673457, 11454857, 10944470, 10817395

90. 3alpha,7alpha-dihydroxy-5beta-cholanoyl-CoA:taurine N-choloyltransferase, EC 2.3.1.65
   chenodeoxycholoyl-CoA + taurine → CoA + taurochenodeoxycholate  (peroxisome)
   Genes: BAAT
   Evidence: PMID 12810727, 6884990

91. 3alpha,7alpha-dihydroxy-5beta-cholestanoyl-CoA 25-epimerase, EC 5.1.99.4
   25(R)DHCA-CoA ⇌ 25(S)DHCA-CoA  (peroxisome)
   Genes: AMACR
   Evidence: PMID 7649182, 11060344, 10655068

92. acyl-CoA oxidase (25(S)DHCA-CoA), EC 1.17.99.3
   25(S)DHCA-CoA + FAD → 3alpha,7alpha-dihydroxy-5beta-cholest-24-enoyl-CoA + FADH2  (peroxisome)
   Genes: ACOX2
   Evidence: PMID 8943006, 8387517

93. propionyl-CoA C2-trimethyltridecanoyltransferase, EC 2.3.1.176
   25(R)DHCA-CoA + CoA + O2 → chenodeoxycholoyl-CoA + H2O + propanoyl-CoA  (peroxisome)
   Genes: SCP2
   Evidence: PMID 10706581

94. chenodeoxycholate:CoA ligase (AMP-forming), EC 6.2.1.7
   ATP + chenodiol + CoA → AMP + chenodeoxycholoyl-CoA + PPi  (endoplasmic reticulum)
   Genes: SLC27A5 or SLC27A2
   Evidence: PMID 10749848, 10884298, 15026425, 438652, 6173037

95. cholesterol,NADPH-hemoprotein reductase:oxygen oxidoreductase (24-hydroxylating), EC 1.14.14.25
   cholesterol + H+ + NADPH + O2 → 24-hydroxycholesterol + H2O + NADP+  (cytosol)
   Genes: CYP46A1
   Evidence: PMID 14640697, 10377398

96. cytochrome P450 (24-hydroxycholesterol), EC 1.14.14.26
   24-hydroxycholesterol + H+ + NADPH + O2 → cholest-5-ene-3beta,7alpha,24(S)-triol + H2O + NADP+  (cytosol)
   Genes: CYP39A1
   Evidence: PMID 10748047

97. hydroxy-delta-5-steroid dehydrogenase, 3 beta- and steroid delta-isomerase, EC 1.1.1.181
   cholest-5-ene-3beta,7alpha,24(S)-triol + NAD+ → 4-cholesten-7alpha,24(S)-diol-3-one + H+ + NADH  (cytosol)
   Genes: HSD3B7
   Evidence: PMID 12679481, 11067870

98. cytochrome P450 (4-cholesten-7alpha,24(S)-diol-3-one), EC 1.14.14.139
   4-cholesten-7alpha,24(S)-diol-3-one + H+ + NADPH + O2 → 4-cholesten-7alpha,12alpha,24(S)-triol-3-one + H2O + NADP+  (cytosol)
   Genes: CYP8B1
   Evidence: PMID 10051404

99. aldo-keto reductase (4-cholesten-7alpha,12alpha,24(S)-triol-3-one), EC 1.3.1.3
   4-cholesten-7alpha,12alpha,24(S)-triol-3-one + H+ + NADPH → 5beta-cholestan-7alpha,12alpha,24(S)-triol-3-one + NADP+  (cytosol)
   Genes: AKR1D1
   Evidence: PMID 7508385

100. aldo-keto reductase (5beta-cholestan-7alpha,12alpha,24(S)-triol-3-one), EC 1.1.1.50
   5beta-cholestan-7alpha,12alpha,24(S)-triol-3-one + H+ + NADPH → 5beta-cholestan-3alpha,7alpha,12alpha,24(S)-tetrol + NADP+  (cytosol)
   Genes: AKR1C4
   Evidence: PMID 11158055

101. aldo-keto reductase (4-cholesten-7alpha,24(S)-diol-3-one), EC 1.3.1.3
   4-cholesten-7alpha,24(S)-diol-3-one + H+ + NADPH → 5beta-cholestan-7alpha,24(S)-diol-3-one + NADP+  (cytosol)
   Genes: AKR1D1
   Evidence: PMID 7508385

102. aldo-keto reductase (5beta-cholestan-7alpha,24(S)-diol-3-one), EC 1.1.1.50
   5beta-cholestan-7alpha,24(S)-diol-3-one + H+ + NADPH → 5beta-cholestan-3alpha,7alpha,24(S)-triol + NADP+  (cytosol)
   Genes: AKR1C4
   Evidence: PMID 11158055

103. cytochrome P450 (5beta-cholestan-3alpha,7alpha,12alpha,24(S)-tetrol), EC 1.14.15.15
   5beta-cholestan-3alpha,7alpha,12alpha,24(S)-tetrol + H+ + NADPH + O2 → 5beta-cholestan-3alpha,7alpha,12alpha,24(S),27-pentol + H2O + NADP+  (mitochondria)
   Genes: CYP27A1
   Evidence: PMID 1708392, 2019602, 9660774

104. cytochrome P450 (5beta-cholestan-3alpha,7alpha,12alpha,24(S),27-pentol), EC 1.14.15.15
   5beta-cholestan-3alpha,7alpha,12alpha,24(S),27-pentol + H+ + NADPH + O2 → 3alpha,7alpha,12alpha,24(S)-tetrahydroxy-5beta-cholestan-27-al + 2 H2O + NADP+  (mitochondria)
   Genes: CYP27A1
   Evidence: PMID 1708392, 9660774

105. cytochrome P450 (3alpha,7alpha,12alpha,24(S)-tetrahydroxy-5beta-cholestan-27-al), EC 1.14.15.15
   3alpha,7alpha,12alpha,24(S)-tetrahydroxy-5beta-cholestan-27-al + NADPH + O2 → H2O + NADP+ + tetraHCA  (mitochondria)
   Genes: CYP27A1
   Evidence: PMID 1708392, 9660774

106. cytochrome P450 (5beta-cholestan-3alpha,7alpha,24(S)-triol), EC 1.14.15.15
   5beta-cholestan-3alpha,7alpha,24(S)-triol + H+ + NADPH + O2 → 5beta-cholestan-3alpha,7alpha,24(S),27-tetrol + H2O + NADP+  (mitochondria)
   Genes: CYP27A1
   Evidence: PMID 1708392, 2019602, 9660774

107. cytochrome P450 (5beta-cholestan-3alpha,7alpha,24(S),27-tetrol), EC 1.14.15.15
   5beta-cholestan-3alpha,7alpha,24(S),27-tetrol + H+ + NADPH + O2 → 3alpha,7alpha,24(S)-trihydroxy-5beta-cholestan-27-al + 2 H2O + NADP+  (mitochondria)
   Genes: CYP27A1
   Evidence: PMID 1708392, 9660774

108. cytochrome P450 (3alpha,7alpha,24(S)-trihydroxy-5beta-cholestan-27-al), EC 1.14.15.15
   3alpha,7alpha,24(S)-trihydroxy-5beta-cholestan-27-al + NADPH + O2 → 3,7,24THCA + H2O + NADP+  (mitochondria)
   Genes: CYP27A1
   Evidence: PMID 1708392, 9660774

109. cholate-CoA ligase (tetraHCA), EC 6.2.1.7
   ATP + CoA + tetraHCA → 25(R)TetraHCA-CoA + AMP + PPi  (cytosol)
   Genes: SLC27A5 or SLC27A2
   Evidence: PMID 10479480, 10749848, 11980911

110. cholate-CoA ligase (3,7,24THCA), EC 6.2.1.7
   3,7,24THCA + ATP + CoA → 3,7,24THCA-CoA + AMP + PPi  (cytosol)
   Genes: SLC27A5 or SLC27A2
   Evidence: PMID 10479480, 10749848, 11980911

111. alpha-methylacyl-CoA racemase (25(R)TetraHCA-CoA), EC 5.1.99.4
   25(R)TetraHCA-CoA → (24R,25R)3alpha,7alpha,12alpha,24-tetrahydroxy-5beta-cholestanoyl-CoA  (peroxisome)
   Genes: AMACR
   Evidence: PMID 7649182, 11060344, 10655068

112. alpha-methylacyl-CoA racemase (3,7,24THCA-CoA), EC 5.1.99.4
   3,7,24THCA-CoA → (24R,25R)3alpha,7alpha,24-trihydroxy-5beta-cholestanoyl-CoA  (peroxisome)
   Genes: AMACR
   Evidence: PMID 7649182, 11060344, 10655068

113. cholesterol,NADPH:oxygen oxidoreductase (5alpha,6alpha-epoxidizing), EC 1.14.15.15
   cholesterol + H+ + NADPH + O2 → 26-hydroxycholesterol + H2O + NADP+  (mitochondria)
   Genes: CYP27A1
   Evidence: PMID 1708392

114. cytochrome P450 (26-hydroxycholesterol), EC 1.14.15.15
   26-hydroxycholesterol + NADP+ ⇌ 3beta-hydroxy-5-cholestenal + H+ + NADPH  (mitochondria)
   Genes: CYP27A1
   Evidence: PMID 9660774

115. cytochrome P450 (3beta-hydroxy-5-cholestenal), EC 1.14.15.15
   3beta-hydroxy-5-cholestenal + H2O + NADP+ ⇌ 3beta-hydroxy-5-cholestene-27-oate + 2 H+ + NADPH  (mitochondria)
   Genes: CYP27A1
   Evidence: PMID 9660774

116. cytochrome P450 (3beta-hydroxy-5-cholestene-27-oate), EC 1.14.15.15
   3beta-hydroxy-5-cholestene-27-oate + H+ + NADPH + O2 → 3beta,7alpha-dihydroxy-5-cholestenoate + H2O + NADP+  (mitochondria)
   Genes: CYP27A1
   Evidence: PMID 9660774